Starch and sucrose metabolism in Bacillus cereus var. anthracis (strain CI)
Subsystem of Path2Models BMID000000140500, a genome-scale metabolic model of Bacillus cereus var. anthracis (strain CI). It holds 23 reactions and 35 genes.
The model assigns no subsystems; reactions are grouped by the KEGG pathway of their KEGG reaction, so a group may be only a fragment of its pathway. Arrows are two-way because the pipeline did not curate directions.

reaction | equation | compartment | EC | gene rule | PMID
alpha-D-Glucose 6-phosphate ketol-isomerase | beta-D-fructofuranose 6-phosphate(2-) ⇌ alpha-D-glucose 6-phosphate(2-) | intracellular | 5.3.1.9 | BACI_c49050 or MetaCyc_GHO7_4808_MONOMER | -
alpha-D-Glucose 1-phosphate 1,6-phosphomutase | alpha-D-glucose 6-phosphate(2-) ⇌ alpha-D-glucose 1-phosphate(2-) | intracellular | 5.4.2.10, 5.4.2.2, 5.4.2.5, 5.4.2.6, 5.4.2.8 | BACI_c49270 or MetaCyc_GHO7_4829_MONOMER | -
UTP:alpha-D-glucose-1-phosphate uridylyltransferase | H(+) + diphosphate(3-) + UDP-D-glucose(2-) ⇌ H(+) + UTP (3-) + alpha-D-glucose 1-phosphate(2-) | intracellular | 2.7.7.9 | BACI_c49260 or BACI_pCIXO101140 or MetaCyc_GHO7_5507_MONOMER or MetaCyc_GHO7_4828_MONOMER | -
CTP:alpha-D-glucose-1-phosphate cytidylyltransferase | H(+) + diphosphate(3-) + CDP-D-glucose(2-) ⇌ H(+) + CTP(3-) + alpha-D-glucose 1-phosphate(2-) | intracellular | 2.7.7.33 | BACI_c33210 or MetaCyc_GHO7_3253_MONOMER | -
ATP:alpha-D-glucose-1-phosphate adenylyltransferase | H(+) + ATP + alpha-D-glucose 1-phosphate(2-) ⇌ diphosphate(3-) + ADP-D-glucose | intracellular | 2.7.7.27 | BACI_c48710 or BACI_c48720 or MetaCyc_GHO7_4774_MONOMER or MetaCyc_GHO7_4775_MONOMER | -
ADP-glucose:1,4-alpha-D-glucan 4-alpha-D-glucosyltransferase | linear maltodextrin + ADP ⇌ ADP-D-glucose + linear maltodextrin | intracellular | 2.4.1.21 | BACI_c48700 | -
1,4-alpha-D-Glucan:1,4-alpha-D-glucan 6-alpha-D-(1,4-alpha-D-glucano)-transferase | linear maltodextrin ⇌ starch | intracellular | 2.4.1.18 | BACI_c48730 | -
1,4-alpha-D-Glucan glucanohydrolase | starch ⇌ starch + H2O | intracellular | 3.2.1.1 | BACI_c34430 | -
1,4-alpha-D-Glucan:orthophosphate alpha-D-glucosyltransferase | linear maltodextrin + alpha-D-glucose 1-phosphate(2-) ⇌ starch + phosphate | intracellular | 2.4.1.1 | BACI_c48690 | -
1,4-alpha-D-Glucan glucohydrolase | starch + H2O ⇌ starch + alpha-D-glucose | intracellular | 3.2.1.10, 3.2.1.3 | BACI_c39770 | -
ATP:alpha-D-glucose 6-phosphotransferase | H(+) + alpha-D-glucose 6-phosphate(2-) + ADP ⇌ ATP + alpha-D-glucose | intracellular | 2.7.1.1, 2.7.1.2 | BACI_c42320 | -
sucrose alpha-glucohydrolase | sucrose + H2O ⇌ beta-D-fructofuranose + alpha-D-glucose | intracellular | 3.2.1.20, 3.2.1.21, 3.2.1.22, 3.2.1.26, 3.2.1.48 | BACI_c04200 or BACI_c07860 or MetaCyc_GHO7_764_MONOMER | -
maltose glucohydrolase | maltose + H2O ⇌ 2 alpha-D-glucose | intracellular | 3.2.1.20 | BACI_c04200 | -
Isomaltose 6-alpha-D-glucanohydrolase | H2O + isomaltose ⇌ D-glucopyranose + alpha-D-glucose | intracellular | 3.2.1.10, 3.2.1.21 | BACI_c39770 or MetaCyc_GHO7_3901_MONOMER | -
alpha-D-Glucose 6-phosphate phosphohydrolase | H2O + alpha-D-glucose 6-phosphate(2-) ⇌ phosphate + alpha-D-glucose | intracellular | 3.1.3.9 | BACI_c42320 | -
alpha,alpha-Trehalose-6-phosphate phosphoglucohydrolase | H2O + alpha,alpha-trehalose 6-phosphate(2-) ⇌ D-glucopyranose + beta-D-glucose 6-phosphate(2-) | intracellular | 3.2.1.122, 3.2.1.93 | BACI_c06390 | -
1,4-alpha-D-Glucan:1,4-alpha-D-glucan 4-alpha-D-glycosyltransferase | maltose ⇌ D-glucopyranose + linear maltodextrin | intracellular | 2.4.1.25 | BACI_c04200 | -
ATP:D-fructose 6-phosphotransferase | H(+) + ADP + beta-D-fructofuranose 6-phosphate(2-) ⇌ beta-D-fructofuranose + ATP | intracellular | 2.7.1.1, 2.7.1.4 | BACI_c07850 | -
Sucrose 6-phosphate fructohydrolase | H2O + Sucrose 6-phosphate ⇌ beta-D-fructofuranose + alpha-D-glucose 6-phosphate(2-) | intracellular | 3.2.1.26, 3.2.1.- | BACI_c07860 | -
UDP-glucose:NAD+ 6-oxidoreductase | H2O + UDP-D-glucose(2-) + 2 NAD(+) ⇌ 3 H(+) + 2 NADH(2-) + UDP-alpha-D-glucuronate(3-) | intracellular | 1.1.1.22 | BACI_c51860 or BACI_pCIXO101150 or MetaCyc_GHO7_5508_MONOMER or MetaCyc_GHO7_447_MONOMER or MetaCyc_GHO7_484_MONOMER or MetaCyc_GHO7_5082_MONOMER | -
protein-Npi-phospho-L-histidine:sugar phosphotransferase | 2 H(+) + Sucrose 6-phosphate + Protein histidine ⇌ sucrose + Protein N(pi)-phospho-L-histidine | intracellular | 2.7.1.69 | BACI_c07870 | -
R02780 | 2 H(+) + alpha,alpha-trehalose 6-phosphate(2-) + Protein histidine ⇌ alpha,alpha-trehalose + Protein N(pi)-phospho-L-histidine | intracellular | 2.7.1.69 | BACI_c06380 or BACI_c53140 | -
Protein-N(pai)-phosphohistidine:sugar N(pai)-phosphotransferase | 2 H(+) + maltose 6'-phosphate(2-) + Protein histidine ⇌ maltose + Protein N(pi)-phospho-L-histidine | intracellular | 2.7.1.69 | BACI_c53140 | -

Genes: BACI_c49050, MetaCyc_GHO7_4808_MONOMER, BACI_c49270, MetaCyc_GHO7_4829_MONOMER, BACI_c42320, BACI_c49260, BACI_pCIXO101140, MetaCyc_GHO7_5507_MONOMER, MetaCyc_GHO7_4828_MONOMER, BACI_c51860, BACI_pCIXO101150, MetaCyc_GHO7_5508_MONOMER, MetaCyc_GHO7_447_MONOMER, MetaCyc_GHO7_484_MONOMER, MetaCyc_GHO7_5082_MONOMER, BACI_c07850, BACI_c07860, BACI_c04200, MetaCyc_GHO7_764_MONOMER, BACI_c07870, BACI_c33210, MetaCyc_GHO7_3253_MONOMER, BACI_c48710, BACI_c48720, MetaCyc_GHO7_4774_MONOMER, MetaCyc_GHO7_4775_MONOMER, BACI_c48730, BACI_c06390, BACI_c34430, BACI_c48690, BACI_c48700, BACI_c39770, MetaCyc_GHO7_3901_MONOMER, BACI_c06380, BACI_c53140